# Protein processing in endoplasmic reticulum - Neomoorella thermoacetica DSM 521
KEGG pathway mtho04141
Organism: Neomoorella thermoacetica DSM 521 (Prokaryotes > Bacteria > Clostridia > Neomoorella)
Projected from a reference pathway through KEGG orthologs, so not all of it need apply to this organism.
Class: Genetic Information Processing > Folding, sorting and degradation

[Genes]
ftsH3 (MOTHE_c15930): ATP-dependent zinc metalloprotease FtsH [K13525]
MOTHE_c04090: Hsp20/alpha crystallin family protein [K13993]
hspA (MOTHE_c25900): spore protein SP21 [K13993]
